Pathway: Metabolic pathways - Prosthecochloris sp. CIB 2401 (part 2 of 6)
KEGG pathway proc01100
Organism: Prosthecochloris sp. CIB 2401 (Prokaryotes > Bacteria > Chlorobiota > Prosthecochloris)
Derived from the reference map by orthology, which does not show that the pathway is active here.

## Guanine ribonucleotide biosynthesis, IMP => GDP,GTP (module M00050, complete in this genome)
(1) IMP <=> Xanthosine 5'-phosphate. IMP + NAD+ + H2O <=> Xanthosine 5'-phosphate + NADH + H+ (R01130, EC 1.1.1.205). Catalysed by IMP dehydrogenase: guaB (Ptc2401_00755).
(2) Xanthosine 5'-phosphate <=> GMP. ATP + Xanthosine 5'-phosphate + Ammonia <=> AMP + Diphosphate + GMP (R01230, EC 6.3.5.2). Catalysed by GMP synthase (glutamine-hydrolysing): guaA_1 (Ptc2401_00284). Alternatively: ATP + Xanthosine 5'-phosphate + L-Glutamine + H2O <=> AMP + Diphosphate + GMP + L-Glutamate (R01231, EC 6.3.5.2). Catalysed by GMP synthase (glutamine-hydrolysing): guaA_1.
(3) GMP <=> GDP. ATP + GMP <=> ADP + GDP (R00332, EC 2.7.4.8). Catalysed by guanylate kinase: gmk (Ptc2401_00388).
(4) GDP <=> GTP. ATP + GDP <=> ADP + GTP (R00330, EC 2.7.4.6). Catalysed by nucleoside-diphosphate kinase: ndk (Ptc2401_02066).

## Pyrimidine ribonucleotide biosynthesis, UMP => UDP/UTP,CDP/CTP (module M00052, complete in this genome)
(1) UMP <=> UDP. ATP + UMP <=> ADP + UDP (R00158, EC 2.7.4.22). Catalysed by uridylate kinase: pyrH (Ptc2401_01905).
(2) UDP <=> UTP. ATP + UDP <=> ADP + UTP (R00156, EC 2.7.4.6). Catalysed by nucleoside-diphosphate kinase: ndk.
(3) UTP <=> CTP. ATP + UTP + Ammonia <=> ADP + Orthophosphate + CTP (R00571, EC 6.3.4.2). Catalysed by CTP synthase: pyrG (Ptc2401_00096). Alternatively: ATP + UTP + L-Glutamine + H2O <=> ADP + Orthophosphate + CTP + L-Glutamate (R00573, EC 6.3.4.2). Catalysed by CTP synthase: pyrG.
(4) CTP <=> CDP. ATP + CDP <=> ADP + CTP (R00570, EC 2.7.4.6). Catalysed by nucleoside-diphosphate kinase: ndk.

## ADP-LDmanHep biosynthesis, sedoheptulose-7P => ADP-LDmanHep (module M00064, complete in this genome)
(1) Sedoheptulose 7-phosphate <=> D-glycero-beta-D-manno-Heptose 7-phosphate (R05645, EC 5.3.1.28). Catalysed by D-sedoheptulose 7-phosphate isomerase: gmhA1 (Ptc2401_00236).
(2) D-glycero-beta-D-manno-Heptose 7-phosphate <=> D-glycero-beta-D-manno-Heptose 1,7-bisphosphate. ATP + D-glycero-beta-D-manno-Heptose 7-phosphate <=> ADP + D-glycero-beta-D-manno-Heptose 1,7-bisphosphate (R05646, EC 2.7.1.167). Catalysed by D-glycero-beta-D-manno-heptose-7-phosphate kinase: hldE_2 (Ptc2401_01074).
(3) D-glycero-beta-D-manno-Heptose 1,7-bisphosphate <=> D-glycero-beta-D-manno-Heptose 1-phosphate. D-glycero-beta-D-manno-Heptose 1,7-bisphosphate + H2O <=> D-glycero-beta-D-manno-Heptose 1-phosphate + Orthophosphate (R05647, EC 3.1.3.82). Catalysed by D-glycero-D-manno-heptose 1,7-bisphosphate phosphatase: gmhB (Ptc2401_02075).
(4) D-glycero-beta-D-manno-Heptose 1-phosphate <=> ADP-D-glycero-beta-D-manno-heptose. ATP + D-glycero-beta-D-manno-Heptose 1-phosphate <=> Diphosphate + ADP-D-glycero-beta-D-manno-heptose (R05644, EC 2.7.7.70). Catalysed by D-glycero-beta-D-manno-heptose 1-phosphate adenylyltransferase: hldE_1 (Ptc2401_00323).
(5) ADP-D-glycero-beta-D-manno-heptose <=> ADP-L-glycero-beta-D-manno-heptose (R05176, EC 5.1.3.20). Catalysed by ADP-L-glycero-D-manno-heptose 6-epimerase: hldD (Ptc2401_00768).

## Pentose phosphate pathway, oxidative phase, glucose-6P => ribulose-5P (module M00006, complete in this genome)
(1) beta-D-Glucose 6-phosphate <=> D-Glucono-1,5-lactone 6-phosphate. beta-D-Glucose 6-phosphate + NADP+ <=> D-Glucono-1,5-lactone 6-phosphate + NADPH + H+ (R02736, EC 1.1.1.363, 1.1.1.49). Catalysed by glucose-6-phosphate 1-dehydrogenase: zwf (Ptc2401_01987). Alternatively: beta-D-Glucose 6-phosphate + NAD+ <=> D-Glucono-1,5-lactone 6-phosphate + NADH + H+ (R10907, EC 1.1.1.363). Catalysed by glucose-6-phosphate 1-dehydrogenase: zwf.
(2) D-Glucono-1,5-lactone 6-phosphate <=> 6-Phospho-D-gluconate. D-Glucono-1,5-lactone 6-phosphate + H2O <=> 6-Phospho-D-gluconate (R02035, EC 3.1.1.31). Catalysed by 6-phosphogluconolactonase: pgl (Ptc2401_01986).
(3) 6-Phospho-D-gluconate <=> D-Ribulose 5-phosphate. 6-Phospho-D-gluconate + NADP+ <=> D-Ribulose 5-phosphate + CO2 + NADPH + H+ (R01528, EC 1.1.1.44). Catalysed by 6-phosphogluconate dehydrogenase: gndA (Ptc2401_01988). Alternatively: 6-Phospho-D-gluconate + NAD+ <=> D-Ribulose 5-phosphate + CO2 + NADH + H+ (R10221, EC 1.1.1.343). Catalysed by 6-phosphogluconate dehydrogenase: gndA.

## NAD biosynthesis, aspartate => quinolinate => NAD (module M00115, complete in this genome)
(1) L-Aspartate <=> Iminoaspartate. L-Aspartate + Oxygen <=> Iminoaspartate + Hydrogen peroxide (R00481, EC 1.4.3.16). Catalysed by L-aspartate oxidase: nadB (Ptc2401_01626).
(2) Iminoaspartate <=> Quinolinate. Quinolinate + 2 H2O + Orthophosphate <=> Iminoaspartate + Glycerone phosphate (R04292, EC 2.5.1.72). Catalysed by quinolinate synthase: nadA (Ptc2401_01615).
(3) Quinolinate <=> Nicotinate D-ribonucleotide. Nicotinate D-ribonucleotide + Diphosphate + CO2 <=> Quinolinate + 5-Phospho-alpha-D-ribose 1-diphosphate (R03348, EC 2.4.2.19). Catalysed by nicotinate-nucleotide pyrophosphorylase (carboxylating): nadC_2 (Ptc2401_02031).
(4) Nicotinate D-ribonucleotide <=> Deamino-NAD+. ATP + Nicotinate D-ribonucleotide <=> Diphosphate + Deamino-NAD+ (R03005, EC 2.7.7.18). Catalysed by nicotinate-nucleotide adenylyltransferase: nadD (Ptc2401_02239).
(5) Deamino-NAD+ <=> NAD+. ATP + Deamino-NAD+ + Ammonia <=> AMP + Diphosphate + NAD+ (R00189, EC 6.3.1.5). Catalysed by NAD+ synthase: nadE_2 (Ptc2401_01627).

## Coenzyme A biosynthesis, pantothenate => CoA (module M00120, complete in this genome)
(1) Pantothenate <=> D-4'-Phosphopantothenate. ATP + Pantothenate <=> ADP + D-4'-Phosphopantothenate (R03018, EC 2.7.1.33). Catalysed by type III pantothenate kinase: coaX (Ptc2401_00681).
(2) D-4'-Phosphopantothenate <=> (R)-4'-Phosphopantothenoyl-L-cysteine. CTP + D-4'-Phosphopantothenate + L-Cysteine <=> CMP + Diphosphate + (R)-4'-Phosphopantothenoyl-L-cysteine (R04231, EC 6.3.2.5). Catalysed by phosphopantothenoylcysteine decarboxylase / phosphopantothenate---cysteine ligase: coaBC (Ptc2401_00307).
(3) (R)-4'-Phosphopantothenoyl-L-cysteine <=> Pantetheine 4'-phosphate. (R)-4'-Phosphopantothenoyl-L-cysteine <=> Pantetheine 4'-phosphate + CO2 (R03269, EC 4.1.1.36). Catalysed by phosphopantothenoylcysteine decarboxylase / phosphopantothenate---cysteine ligase: coaBC.
(4) Pantetheine 4'-phosphate <=> Dephospho-CoA. ATP + Pantetheine 4'-phosphate <=> Diphosphate + Dephospho-CoA (R03035, EC 2.7.7.3). Catalysed by pantetheine-phosphate adenylyltransferase: coaD (Ptc2401_00786).
(5) Dephospho-CoA <=> CoA. ATP + Dephospho-CoA <=> ADP + CoA (R00130, EC 2.7.1.24). Catalysed by dephospho-CoA kinase: coaE (Ptc2401_01223).

## Biotin biosynthesis, pimeloyl-ACP/CoA => biotin (module M00123, complete in this genome)
(1) Pimeloyl-[acyl-carrier protein] <=> 8-Amino-7-oxononanoate. Pimeloyl-[acyl-carrier protein] + L-Alanine <=> 8-Amino-7-oxononanoate + Acyl-carrier protein + CO2 (R10124, EC 2.3.1.47). Catalysed by 8-amino-7-oxononanoate synthase: bioF_2 (Ptc2401_02212).
(2) New starting compound: Pimeloyl-CoA <=> 8-Amino-7-oxononanoate. Pimeloyl-CoA + L-Alanine <=> 8-Amino-7-oxononanoate + CoA + CO2 (R03210, EC 2.3.1.47). Catalysed by 8-amino-7-oxononanoate synthase: bioF_2.
(3) 8-Amino-7-oxononanoate <=> 7,8-Diaminononanoate. S-Adenosyl-L-methionine + 8-Amino-7-oxononanoate <=> S-Adenosyl-4-methylthio-2-oxobutanoate + 7,8-Diaminononanoate (R03231, EC 2.6.1.62). Catalysed by adenosylmethionine---8-amino-7-oxononanoate aminotransferase: bioA (Ptc2401_02208).
(4) 7,8-Diaminononanoate <=> Dethiobiotin. ATP + 7,8-Diaminononanoate + CO2 <=> ADP + Orthophosphate + Dethiobiotin (R03182, EC 6.3.3.3). Catalysed by dethiobiotin synthetase: bioD1 (Ptc2401_02209).
(5) Dethiobiotin <=> Biotin. Dethiobiotin + Sulfur donor + 2 S-Adenosyl-L-methionine + 2 e- + 2 H+ <=> Biotin + 2 L-Methionine + 2 5'-Deoxyadenosine (R01078, EC 2.8.1.6). Catalysed by biotin synthase: bioB (Ptc2401_02213).

## Thiamine biosynthesis, archaea, AIR (+ NAD+) => TMP/TPP (module M00896, complete in this genome)
(1) Glycine + NAD+ <=> ADP-5-ethyl-4-methylthiazole-2-carboxylate. NAD+ + Glycine + Hydrogen sulfide <=> Nicotinamide + ADP-5-ethyl-4-methylthiazole-2-carboxylate + 3 H2O (R12026, EC 2.4.2.59). Catalysed by sulfide-dependent adenosine diphosphate thiazole synthase: Ptc2401_01068.
(2) ADP-5-ethyl-4-methylthiazole-2-carboxylate <=> 2-(2-Carboxy-4-methylthiazol-5-yl)ethyl phosphate. Reaction R10711. No gene is listed for this step.
(3) New starting compound: Aminoimidazole ribotide <=> 4-Amino-2-methyl-5-(phosphooxymethyl)pyrimidine. Aminoimidazole ribotide + S-Adenosyl-L-methionine <=> 4-Amino-2-methyl-5-(phosphooxymethyl)pyrimidine + 5'-Deoxyadenosine + L-Methionine + Formate + CO (R03472, EC 4.1.99.17). Catalysed by phosphomethylpyrimidine synthase: thiC (Ptc2401_00650).
(4) 4-Amino-2-methyl-5-(phosphooxymethyl)pyrimidine <=> 4-Amino-5-hydroxymethyl-2-methylpyrimidine diphosphate. ATP + 4-Amino-2-methyl-5-(phosphooxymethyl)pyrimidine <=> ADP + 4-Amino-5-hydroxymethyl-2-methylpyrimidine diphosphate (R04509, EC 2.7.4.7). Catalysed by hydroxymethylpyrimidine/phosphomethylpyrimidine kinase: thiD (Ptc2401_01065).
(5) 4-Amino-5-hydroxymethyl-2-methylpyrimidine diphosphate + 2-(2-Carboxy-4-methylthiazol-5-yl)ethyl phosphate <=> Thiamin monophosphate. 4-Amino-5-hydroxymethyl-2-methylpyrimidine diphosphate + 2-(2-Carboxy-4-methylthiazol-5-yl)ethyl phosphate <=> Thiamin monophosphate + Diphosphate + CO2 (R10712, EC 2.5.1.3). Catalysed by thiamine-phosphate pyrophosphorylase: thiE (Ptc2401_01066), tenI (Ptc2401_01067).
(6) Thiamin monophosphate <=> Thiamin diphosphate. ATP + Thiamin monophosphate <=> ADP + Thiamin diphosphate (R00617, EC 2.7.4.16). Catalysed by thiamine-monophosphate kinase: thiL (Ptc2401_00297).

## Adenine ribonucleotide biosynthesis, IMP => ADP,ATP (module M00049, complete in this genome)
(1) IMP <=> N6-(1,2-Dicarboxyethyl)-AMP. GTP + IMP + L-Aspartate <=> GDP + Orthophosphate + N6-(1,2-Dicarboxyethyl)-AMP (R01135, EC 6.3.4.4). Catalysed by adenylosuccinate synthase: purA (Ptc2401_02084).
(2) N6-(1,2-Dicarboxyethyl)-AMP <=> AMP. N6-(1,2-Dicarboxyethyl)-AMP <=> Fumarate + AMP (R01083, EC 4.3.2.2). Catalysed by adenylosuccinate lyase: purB (Ptc2401_01283).
(3) AMP <=> ADP. ATP + AMP <=> 2 ADP (R00127, EC 2.7.4.3). Catalysed by adenylate kinase: adk (Ptc2401_01199).
(4) ADP <=> ATP. ATP + NDP <=> ADP + Nucleoside triphosphate (R00331, EC 2.7.4.6). Catalysed by nucleoside-diphosphate kinase: ndk.

## Glycine cleavage system (module M00621, complete in this genome)
(1) Glycine + Lipoylprotein <=> [Protein]-S8-aminomethyldihydrolipoyllysine + CO2 (R03425, EC 1.4.4.2). Catalysed by glycine cleavage system P protein (glycine dehydrogenase) subunit 1: gcvPA (Ptc2401_00556); glycine cleavage system P protein (glycine dehydrogenase) subunit 2: gcvPB (Ptc2401_00133).
(2) [Protein]-S8-aminomethyldihydrolipoyllysine + Tetrahydrofolate <=> Dihydrolipoylprotein + 5,10-Methylenetetrahydrofolate + Ammonia (R04125, EC 2.1.2.10). Catalysed by glycine cleavage system T protein (aminomethyltransferase): gcvT (Ptc2401_01914).
(3) Dihydrolipoylprotein <=> Lipoylprotein. Dihydrolipoylprotein + NAD+ <=> Lipoylprotein + NADH + H+ (R03815, EC 1.8.1.4). Catalysed by dihydrolipoyl dehydrogenase: pdhD.
(4) From the substrate of step 2: Glycine + Tetrahydrofolate <=> Ammonia + 5,10-Methylenetetrahydrofolate. Glycine + Tetrahydrofolate + NAD+ <=> 5,10-Methylenetetrahydrofolate + Ammonia + CO2 + NADH + H+ (R01221, EC 1.4.1.27). Catalysed by glycine cleavage system P protein (glycine dehydrogenase) subunit 1: gcvPA; glycine cleavage system P protein (glycine dehydrogenase) subunit 2: gcvPB; dihydrolipoyl dehydrogenase: pdhD; glycine cleavage system T protein (aminomethyltransferase): gcvT; glycine cleavage system H protein: gcvH (Ptc2401_00555).

## Leucine biosynthesis, 2-oxoisovalerate => 2-oxoisocaproate (module M00432, complete in this genome)
(1) 3-Methyl-2-oxobutanoic acid + Acetyl-CoA <=> alpha-Isopropylmalate. alpha-Isopropylmalate + CoA <=> Acetyl-CoA + 3-Methyl-2-oxobutanoic acid + H2O (R01213, EC 2.3.3.13). Catalysed by 2-isopropylmalate synthase: leuA_1 (Ptc2401_00144), leuA_2 (Ptc2401_01590), leuA_3 (Ptc2401_01593).
(2) alpha-Isopropylmalate => (2R,3S)-3-Isopropylmalate. alpha-Isopropylmalate <=> 2-Isopropylmaleate + H2O (R03968, EC 4.2.1.33). Catalysed by 3-isopropylmalate/(R)-2-methylmalate dehydratase large subunit: dmdA (Ptc2401_01591); 3-isopropylmalate/(R)-2-methylmalate dehydratase small subunit: dmdB (Ptc2401_01592). Then: (2R,3S)-3-Isopropylmalate <=> 2-Isopropylmaleate + H2O (R04001, EC 4.2.1.33). Catalysed by 3-isopropylmalate/(R)-2-methylmalate dehydratase large subunit: dmdA; 3-isopropylmalate/(R)-2-methylmalate dehydratase small subunit: dmdB.
(3) (2R,3S)-3-Isopropylmalate <=> 4-Methyl-2-oxopentanoate. (2R,3S)-3-Isopropylmalate + NAD+ <=> (2S)-2-Isopropyl-3-oxosuccinate + NADH + H+ (R04426, EC 1.1.1.85). Catalysed by 3-isopropylmalate dehydrogenase: leuB (Ptc2401_01589). Then: 4-Methyl-2-oxopentanoate + CO2 <=> (2S)-2-Isopropyl-3-oxosuccinate (R01652). Non-enzymatic.

## Fatty acid biosynthesis, initiation (module M00082, complete in this genome)
(1) Acetyl-CoA <=> Malonyl-CoA. ATP + Acetyl-CoA + HCO3- <=> ADP + Orthophosphate + Malonyl-CoA (R00742, EC 6.4.1.2). Catalysed by acetyl-CoA carboxylase, biotin carboxylase subunit: accC (Ptc2401_00269); acetyl-CoA carboxylase carboxyl transferase subunit alpha: accA (Ptc2401_00273); acetyl-CoA carboxylase carboxyl transferase subunit beta: accD (Ptc2401_01930); acetyl-CoA carboxylase biotin carboxyl carrier protein: accB (Ptc2401_00270).
(2) Malonyl-CoA <=> Malonyl-[acyl-carrier protein]. Malonyl-CoA + Acyl-carrier protein <=> CoA + Malonyl-[acyl-carrier protein] (R01626, EC 2.3.1.39). Catalysed by [acyl-carrier-protein] S-malonyltransferase: fabD (Ptc2401_00138).
(3) From the substrate of step 1: Acetyl-CoA <=> Acetyl-[acyl-carrier protein]. Reaction R01624. No gene is listed for this step.
(4) Acetyl-[acyl-carrier protein] + Malonyl-[acyl-carrier protein] <=> Acetoacetyl-[acp]. Reaction R04355 (fabF), as in step 1 of module M00083.
- Alternative to steps 3-4: Acetyl-CoA + Malonyl-[acyl-carrier protein] <=> Acetoacetyl-[acp]. Acetyl-CoA + Malonyl-[acyl-carrier protein] <=> Acetoacetyl-[acp] + CoA + CO2 (R10707, EC 2.3.1.180). Catalysed by 3-oxoacyl-[acyl-carrier-protein] synthase III: fabHA (Ptc2401_00139).

## Pyruvate oxidation, pyruvate => acetyl-CoA (module M00307, complete in this genome)
(1) Pyruvate + Thiamin diphosphate => 2-(alpha-Hydroxyethyl)thiamine diphosphate. Pyruvate + Thiamin diphosphate <=> 2-(alpha-Hydroxyethyl)thiamine diphosphate + CO2 (R00014, EC 2.2.1.6). Catalysed by acetolactate synthase I/II/III large subunit: ilvB_2; acetolactate synthase I/III small subunit: ilvH.
(2) 2-(alpha-Hydroxyethyl)thiamine diphosphate + Enzyme N6-(lipoyl)lysine => [Dihydrolipoyllysine-residue acetyltransferase] S-acetyldihydrolipoyllysine + Thiamin diphosphate. Reaction R03270. No gene is listed for this step.
(3) [Dihydrolipoyllysine-residue acetyltransferase] S-acetyldihydrolipoyllysine => Acetyl-CoA + Enzyme N6-(dihydrolipoyl)lysine. Reaction R02569. No gene is listed for this step.
- Alternative to steps 1-3: Pyruvate <=> Acetyl-CoA. Pyruvate + CoA + NAD+ <=> Acetyl-CoA + CO2 + NADH + H+ (R00209, EC 1.2.1.104). Catalysed by dihydrolipoyl dehydrogenase: pdhD. Alternatively: 2 Reduced ferredoxin + Acetyl-CoA + CO2 + 2 H+ <=> 2 Oxidized ferredoxin + Pyruvate + CoA (R01196, EC 1.2.7.1, 1.2.7.11). Catalysed by 2-oxoglutarate/2-oxoacid ferredoxin oxidoreductase subunit alpha: korA; 2-oxoglutarate/2-oxoacid ferredoxin oxidoreductase subunit beta: korB; pyruvate-ferredoxin/flavodoxin oxidoreductase: nifJ (Ptc2401_00553). Alternatively: Pyruvate + CoA + Oxidized flavodoxin <=> Acetyl-CoA + CO2 + Reduced flavodoxin (R10866, EC 1.2.8.1). Catalysed by pyruvate-ferredoxin/flavodoxin oxidoreductase: nifJ.
(4) Enzyme N6-(dihydrolipoyl)lysine <=> Enzyme N6-(lipoyl)lysine. Reaction R07618 (pdhD), as in step 6 of module M00009.

## dTDP-L-Rha biosynthesis, Glc-1P => dTDP-L-Rha (module M00793, complete in this genome)
(1) D-Glucose 1-phosphate <=> dTDP-glucose. dTTP + D-Glucose 1-phosphate <=> Diphosphate + dTDP-glucose (R02328, EC 2.7.7.24). Catalysed by glucose-1-phosphate thymidylyltransferase: rmlA1_1 (Ptc2401_00804), gtaB (Ptc2401_01479), rmlA1_2 (Ptc2401_01871).
(2) dTDP-glucose <=> dTDP-4-oxo-6-deoxy-D-glucose. dTDP-glucose <=> dTDP-4-oxo-6-deoxy-D-glucose + H2O (R06513, EC 4.2.1.46). Catalysed by dTDP-glucose 4,6-dehydratase: rfbB_1 (Ptc2401_00805), rfbB_2 (Ptc2401_01868).
(3) dTDP-4-oxo-6-deoxy-D-glucose <=> dTDP-4-dehydro-beta-L-rhamnose (R06514, EC 5.1.3.13). Catalysed by dTDP-4-dehydrorhamnose 3,5-epimerase: rfbC (Ptc2401_01870).
(4) dTDP-4-dehydro-beta-L-rhamnose <=> dTDP-L-rhamnose. dTDP-L-rhamnose + NADP+ <=> dTDP-4-dehydro-beta-L-rhamnose + NADPH + H+ (R02777, EC 1.1.1.133). Catalysed by dTDP-4-dehydrorhamnose reductase: rfbD (Ptc2401_01869).

## Thiamine salvage pathway, HMP/HET => TMP (module M00899, complete in this genome)
(1) 5-(2-Hydroxyethyl)-4-methylthiazole <=> 4-Methyl-5-(2-phosphooxyethyl)thiazole. ATP + 5-(2-Hydroxyethyl)-4-methylthiazole <=> ADP + 4-Methyl-5-(2-phosphooxyethyl)thiazole (R04448, EC 2.7.1.50). Catalysed by hydroxyethylthiazole kinase: thiM (Ptc2401_01160).
(2) New starting compound: 4-Amino-5-hydroxymethyl-2-methylpyrimidine <=> 4-Amino-2-methyl-5-(phosphooxymethyl)pyrimidine. ATP + 4-Amino-5-hydroxymethyl-2-methylpyrimidine <=> ADP + 4-Amino-2-methyl-5-(phosphooxymethyl)pyrimidine (R03471, EC 2.7.1.49). Catalysed by hydroxymethylpyrimidine/phosphomethylpyrimidine kinase: thiD.
(3) 4-Amino-2-methyl-5-(phosphooxymethyl)pyrimidine <=> 4-Amino-5-hydroxymethyl-2-methylpyrimidine diphosphate. Reaction R04509 (thiD), as in step 4 of module M00896.
(4) 4-Amino-5-hydroxymethyl-2-methylpyrimidine diphosphate + 4-Methyl-5-(2-phosphooxyethyl)thiazole <=> Thiamin monophosphate. 4-Amino-5-hydroxymethyl-2-methylpyrimidine diphosphate + 4-Methyl-5-(2-phosphooxyethyl)thiazole <=> Diphosphate + Thiamin monophosphate (R03223, EC 2.5.1.3). Catalysed by thiamine-phosphate pyrophosphorylase: thiE, tenI.

## C10-C20 isoprenoid biosynthesis, bacteria (module M00364, complete in this genome)
(1) Dimethylallyl diphosphate + Isopentenyl diphosphate <=> Geranyl diphosphate. Dimethylallyl diphosphate + Isopentenyl diphosphate <=> Diphosphate + Geranyl diphosphate (R01658, EC 2.5.1.1). Catalysed by geranylgeranyl diphosphate synthase, type II: ispB_1 (Ptc2401_00399).
(2) Geranyl diphosphate + Isopentenyl diphosphate <=> trans,trans-Farnesyl diphosphate. Geranyl diphosphate + Isopentenyl diphosphate <=> Diphosphate + trans,trans-Farnesyl diphosphate (R02003, EC 2.5.1.10). Catalysed by geranylgeranyl diphosphate synthase, type II: ispB_1.
(3) trans,trans-Farnesyl diphosphate + Isopentenyl diphosphate <=> Geranylgeranyl diphosphate. trans,trans-Farnesyl diphosphate + Isopentenyl diphosphate <=> Diphosphate + Geranylgeranyl diphosphate (R02061, EC 2.5.1.29). Catalysed by geranylgeranyl diphosphate synthase, type II: ispB_1.

## Phosphatidylethanolamine (PE) biosynthesis, PA => PS => PE (module M00093, complete in this genome)
(1) Phosphatidate <=> CDP-diacylglycerol. CTP + Phosphatidate <=> Diphosphate + CDP-diacylglycerol (R01799, EC 2.7.7.41). Catalysed by phosphatidate cytidylyltransferase: cdsA (Ptc2401_00373).
(2) CDP-diacylglycerol <=> Phosphatidylserine. CDP-diacylglycerol + L-Serine <=> CMP + Phosphatidylserine (R01800, EC 2.7.8.8). Catalysed by CDP-diacylglycerol---serine O-phosphatidyltransferase: Ptc2401_00725.
(3) Phosphatidylserine <=> Phosphatidylethanolamine. Phosphatidylserine <=> Phosphatidylethanolamine + CO2 (R02055, EC 4.1.1.65). Catalysed by phosphatidylserine decarboxylase: Ptc2401_00561.

## Arginine biosynthesis, ornithine => arginine (module M00844, complete in this genome)
(1) Carbamoyl phosphate + L-Ornithine <=> L-Citrulline. Carbamoyl phosphate + L-Ornithine <=> Orthophosphate + L-Citrulline (R01398, EC 2.1.3.3). Catalysed by ornithine carbamoyltransferase: argF (Ptc2401_01107).
(2) L-Citrulline + L-Aspartate <=> N-(L-Arginino)succinate. ATP + L-Citrulline + L-Aspartate <=> AMP + Diphosphate + N-(L-Arginino)succinate (R01954, EC 6.3.4.5). Catalysed by argininosuccinate synthase: argG (Ptc2401_01105).
(3) N-(L-Arginino)succinate <=> L-Arginine + Fumarate. N-(L-Arginino)succinate <=> Fumarate + L-Arginine (R01086, EC 4.3.2.1). Catalysed by argininosuccinate lyase: argH1 (Ptc2401_01100).

## GDP-Man biosynthesis, Fru-6P => GDP-Man (module M01000, complete in this genome)
(1) D-Fructose 6-phosphate <=> D-Mannose 6-phosphate. D-Mannose 6-phosphate <=> D-Fructose 6-phosphate (R00772, EC 5.3.1.8). Catalysed by mannose-1-phosphate guanylyltransferase / mannose-6-phosphate isomerase: algA (Ptc2401_01872).
(2) D-Mannose 6-phosphate <=> D-Mannose 1-phosphate (R01818, EC 5.4.2.8). Catalysed by phosphomannomutase: algC (Ptc2401_00403).
(3) D-Mannose 1-phosphate <=> GDP-mannose. GTP + D-Mannose 1-phosphate <=> Diphosphate + GDP-mannose (R00885, EC 2.7.7.13). Catalysed by mannose-1-phosphate guanylyltransferase: rfbF (Ptc2401_00209); mannose-1-phosphate guanylyltransferase: rfbM (Ptc2401_02087); mannose-1-phosphate guanylyltransferase / mannose-6-phosphate isomerase: algA.

## Cysteine biosynthesis, serine => cysteine (module M00021, complete in this genome)
(1) L-Serine <=> O-Acetyl-L-serine. L-Serine + Acetyl-CoA <=> O-Acetyl-L-serine + CoA (R00586, EC 2.3.1.30). Catalysed by serine O-acetyltransferase: cysE_1 (Ptc2401_00657), cysE_2 (Ptc2401_01133), cysE_3 (Ptc2401_01136).
(2) O-Acetyl-L-serine + Hydrogen sulfide <=> L-Cysteine. O-Acetyl-L-serine + Hydrogen sulfide <=> L-Cysteine + Acetate (R00897, EC 2.5.1.47). Catalysed by cysteine synthase: cysK1 (Ptc2401_02063).

## GDP-L-Fuc biosynthesis, GDP-Man => GDP-L-Fuc (module M01016, complete in this genome)
(1) GDP-mannose <=> GDP-4-dehydro-6-deoxy-D-mannose. GDP-mannose <=> GDP-4-dehydro-6-deoxy-D-mannose + H2O (R00888, EC 4.2.1.47). Catalysed by GDPmannose 4,6-dehydratase: gmd (Ptc2401_00827).
(2) GDP-4-dehydro-6-deoxy-D-mannose <=> GDP-L-fucose. GDP-L-fucose + NADP+ <=> GDP-4-dehydro-6-deoxy-D-mannose + NADPH + H+ (R05692, EC 1.1.1.271). Catalysed by GDP-L-fucose synthase: fcl (Ptc2401_00825).

## UDP-GlcA/GalA biosynthesis, UDP-Glc => UDP-GlcA => UDP-GalA (module M00999, complete in this genome)
(1) UDP-glucose <=> UDP-glucuronate. UDP-glucose + H2O + 2 NAD+ <=> UDP-glucuronate + 2 NADH + 2 H+ (R00286, EC 1.1.1.22). Catalysed by UDPglucose 6-dehydrogenase: tuaD (Ptc2401_01064).
(2) UDP-glucuronate <=> UDP-D-galacturonate (R01385, EC 5.1.3.6). Catalysed by UDP-glucuronate 4-epimerase: Ptc2401_00689.

## UDP-ManNAcA biosynthesis, UDP-GlcNAc => UDP-ManNAcA (module M01014, complete in this genome)
(1) UDP-N-acetyl-alpha-D-glucosamine <=> UDP-N-acetyl-D-mannosamine (R00420, EC 5.1.3.14). Catalysed by UDP-N-acetylglucosamine 2-epimerase (non-hydrolysing): wecB_2 (Ptc2401_00330), wecB_3 (Ptc2401_01385).
(2) UDP-N-acetyl-D-mannosamine <=> UDP-N-acetyl-D-mannosaminouronate. UDP-N-acetyl-D-mannosamine + 2 NAD+ + H2O <=> UDP-N-acetyl-D-mannosaminouronate + 2 NADH + 2 H+ (R03317, EC 1.1.1.336). Catalysed by UDP-N-acetyl-D-mannosaminuronic acid dehydrogenase: wbpA_2 (Ptc2401_01386).

## Reductive citrate cycle (Arnon-Buchanan cycle) (module M00173, partly present)
(1) Acetyl-CoA <=> Pyruvate. Reaction R01196 (korA, korB, nifJ), as in the alternative to steps 1-3 of module M00307. Alternatively: Reaction R10866 (nifJ), as in the alternative to steps 1-3 of module M00307.
(2) Pyruvate <=> Phosphoenolpyruvate. ATP + Pyruvate + Orthophosphate <=> AMP + Phosphoenolpyruvate + Diphosphate (R00206, EC 2.7.9.1). Catalysed by pyruvate, orthophosphate dikinase: ppdK (Ptc2401_01847).
(3) Phosphoenolpyruvate <=> Oxaloacetate. Reaction R00345. No gene is listed for this step.
- Alternative to steps 2-3: Pyruvate <=> Oxaloacetate. ATP + Pyruvate + HCO3- <=> ADP + Orthophosphate + Oxaloacetate (R00344, EC 6.4.1.1). Catalysed by pyruvate carboxylase subunit B: cfiA (Ptc2401_01011).
(4) Oxaloacetate <=> (S)-Malate. Reaction R00342 (mdh), as in step 10 of module M00009.
(5) (S)-Malate <=> Fumarate. Reaction R01082 (ttdA, fumB, fumC), as in step 9 of module M00009.
(6) Fumarate <=> Succinate. Reaction R02164 (sdhA_1, sdhA_2, frdB, sdhB, Ptc2401_00232, Ptc2401_02271, Ptc2401_02270), as in step 8 of module M00009.
(7) Succinate <=> Succinyl-CoA. Reaction R00405 (sucD_1, sucC_2), as in step 7 of module M00009.
(8) Succinyl-CoA <=> 2-Oxoglutarate. Reaction R01197 (korA, korB), as in the alternative to steps 4-5 of module M00009.
(9) 2-Oxoglutarate <=> Isocitrate. Reaction R00267 (icd2), as in step 3 of module M00009.
(10) Isocitrate <=> cis-Aconitate. Reaction R01900 (acnB), as in step 2 of module M00009.
(11) cis-Aconitate <=> Citrate. Reaction R01325 (acnB), as in step 2 of module M00009.
(12) Citrate <=> (3S)-Citryl-CoA. Reaction R01322. No gene is listed for this step.
(13) (3S)-Citryl-CoA <=> Oxaloacetate + Acetyl-CoA. Reaction R00354. No gene is listed for this step.
- Alternative to steps 12-13: Citrate <=> Acetyl-CoA. ATP + Citrate + CoA <=> ADP + Orthophosphate + Acetyl-CoA + Oxaloacetate (R00352, EC 2.3.3.8). Catalysed by ATP-citrate lyase alpha-subunit: sucD_2 (Ptc2401_01123); ATP-citrate lyase beta-subunit: sucC_1 (Ptc2401_01122).

## Pentose phosphate pathway (Pentose phosphate cycle) (module M00004, partly present)
(1) beta-D-Glucose 6-phosphate <=> D-Glucono-1,5-lactone 6-phosphate. Reaction R02736 (zwf), as in step 1 of module M00006. Alternatively: Reaction R10907 (zwf), as in step 1 of module M00006.
(2) D-Glucono-1,5-lactone 6-phosphate <=> 6-Phospho-D-gluconate. Reaction R02035 (pgl), as in step 2 of module M00006.
(3) 6-Phospho-D-gluconate <=> D-Ribulose 5-phosphate. Reaction R01528 (gndA), as in step 3 of module M00006. Alternatively: Reaction R10221 (gndA), as in step 3 of module M00006.
(4) D-Ribulose 5-phosphate <=> D-Xylulose 5-phosphate (R01529, EC 5.1.3.1). Catalysed by ribulose-phosphate 3-epimerase: rpe (Ptc2401_00512).
(5) From the product of step 3: D-Ribulose 5-phosphate <=> D-Ribose 5-phosphate. D-Ribose 5-phosphate <=> D-Ribulose 5-phosphate (R01056, EC 5.3.1.6). Catalysed by ribose 5-phosphate isomerase B: rpiB (Ptc2401_01095).
(6) D-Ribose 5-phosphate + D-Xylulose 5-phosphate <=> Sedoheptulose 7-phosphate + D-Glyceraldehyde 3-phosphate. Sedoheptulose 7-phosphate + D-Glyceraldehyde 3-phosphate <=> D-Ribose 5-phosphate + D-Xylulose 5-phosphate (R01641, EC 2.2.1.1). Catalysed by transketolase: tktB (Ptc2401_00784), dxs_2 (Ptc2401_00975), tkt (Ptc2401_01985).
(7) Sedoheptulose 7-phosphate + D-Glyceraldehyde 3-phosphate <=> D-Erythrose 4-phosphate + D-Fructose 6-phosphate. Reaction R08575. No gene is listed for this step.
(8) D-Erythrose 4-phosphate + D-Xylulose 5-phosphate <=> D-Fructose 6-phosphate + D-Glyceraldehyde 3-phosphate. D-Fructose 6-phosphate + D-Glyceraldehyde 3-phosphate <=> D-Erythrose 4-phosphate + D-Xylulose 5-phosphate (R01067, EC 2.2.1.1). Catalysed by transketolase: tktB, dxs_2, tkt.
(9) D-Fructose 6-phosphate <=> alpha-D-Glucose 6-phosphate. alpha-D-Glucose 6-phosphate <=> D-Fructose 6-phosphate (R13199, EC 5.3.1.9). Catalysed by glucose-6-phosphate isomerase: pgi (Ptc2401_01293).
(10) alpha-D-Glucose 6-phosphate <=> beta-D-Glucose 6-phosphate (R02739, EC 5.3.1.9). Catalysed by glucose-6-phosphate isomerase: pgi.

## Reductive pentose phosphate cycle (Calvin cycle) (module M00165, partly present)
(1) CO2 + D-Ribulose 1,5-bisphosphate <=> 3-Phospho-D-glycerate. D-Ribulose 1,5-bisphosphate + CO2 + H2O <=> 2 3-Phospho-D-glycerate (R00024, EC 4.1.1.39). Catalysed by ribulose-bisphosphate carboxylase large chain: Ptc2401_01898.
(2) 3-Phospho-D-glycerate <=> 3-Phospho-D-glyceroyl phosphate. Reaction R01512 (pgk), as in step 4 of module M00003.
(3) 3-Phospho-D-glyceroyl phosphate <=> D-Glyceraldehyde 3-phosphate. Reaction R01061 (gap), as in step 5 of module M00003.
(4) D-Glyceraldehyde 3-phosphate <=> Glycerone phosphate. Reaction R01015 (tpiA), as in step 6 of module M00003.
(5) D-Glyceraldehyde 3-phosphate + Glycerone phosphate <=> D-Fructose 1,6-bisphosphate. Reaction R01068 (fda), as in step 7 of module M00003.
(6) D-Fructose 1,6-bisphosphate <=> D-Fructose 6-phosphate. Reaction R00762 (fbp), as in step 8 of module M00003.
(7) D-Fructose 6-phosphate + D-Glyceraldehyde 3-phosphate <=> D-Erythrose 4-phosphate + D-Xylulose 5-phosphate. Reaction R01067 (tktB, dxs_2, tkt), as in step 8 of module M00004.
(8) D-Erythrose 4-phosphate + Glycerone phosphate <=> Sedoheptulose 1,7-bisphosphate. Sedoheptulose 1,7-bisphosphate <=> Glycerone phosphate + D-Erythrose 4-phosphate (R01829, EC 4.1.2.13). Catalysed by fructose-bisphosphate aldolase, class II: fda.
(9) From the product of step 7: D-Erythrose 4-phosphate + D-Fructose 6-phosphate <=> Sedoheptulose 7-phosphate + D-Glyceraldehyde 3-phosphate. Reaction R08575. No gene is listed for this step.
(10) From the product of step 8: Sedoheptulose 1,7-bisphosphate <=> Sedoheptulose 7-phosphate. Reaction R01845. No gene is listed for this step.
(11) Sedoheptulose 7-phosphate + D-Glyceraldehyde 3-phosphate <=> D-Ribose 5-phosphate + D-Xylulose 5-phosphate. Reaction R01641 (tktB, dxs_2, tkt), as in step 6 of module M00004.
(12) D-Ribose 5-phosphate <=> D-Ribulose 5-phosphate. Reaction R01056 (rpiB), as in step 5 of module M00004.
(13) From the product of step 11: D-Xylulose 5-phosphate <=> D-Ribulose 5-phosphate. Reaction R01529 (rpe), as in step 4 of module M00004.
(14) D-Ribulose 5-phosphate <=> D-Ribulose 1,5-bisphosphate. Reaction R01523. No gene is listed for this step.

## Tetrahydrofolate biosynthesis, GTP => THF (module M00126, partly present)
(1) GTP <=> Formamidopyrimidine nucleoside triphosphate. Reaction R00428 (folE), as in step 1 of module M00988.
(2) Formamidopyrimidine nucleoside triphosphate <=> 2,5-Diaminopyrimidine nucleoside triphosphate. Reaction R05046 (folE), as in step 2 of module M00988.
(3) 2,5-Diaminopyrimidine nucleoside triphosphate <=> 2,5-Diamino-6-(5'-triphosphoryl-3',4'-trihydroxy-2'-oxopentyl)-amino-4-oxopyrimidine. Reaction R05048 (folE), as in step 3 of module M00988.
(4) 2,5-Diamino-6-(5'-triphosphoryl-3',4'-trihydroxy-2'-oxopentyl)-amino-4-oxopyrimidine <=> 7,8-Dihydroneopterin 3'-triphosphate. Reaction R04639 (folE), as in step 4 of module M00988.
(5) 7,8-Dihydroneopterin 3'-triphosphate <=> Dihydroneopterin phosphate. Reaction R04638. No gene is listed for this step.
(6) Dihydroneopterin phosphate <=> 7,8-Dihydroneopterin. Reaction R04621. No gene is listed for this step.
- Alternative to steps 5-6: 7,8-Dihydroneopterin 3'-triphosphate <=> 7,8-Dihydroneopterin. 7,8-Dihydroneopterin 3'-triphosphate + 3 H2O <=> 7,8-Dihydroneopterin + 3 Orthophosphate (R04620, EC 3.1.3.1). Catalysed by alkaline phosphatase: phoB_1 (Ptc2401_00308).
